Phosphotransferase system (PTS) - Bacillus licheniformis DSM 13 = ATCC 14580
KEGG pathway bld02060
Organism: Bacillus licheniformis DSM 13 = ATCC 14580 (Prokaryotes > Bacteria > Bacilli > Bacillus)
Projected from a reference pathway through KEGG orthologs, so not all of it need apply to this organism.
Class: Environmental Information Processing > Membrane transport

## Interactions and regulation (reference wiring, genes placed by orthology)
* ptsI activates ptsH/crh1 by phosphorylation.
* ptsH/crh1 activates ypqE, nagP/BLi00268 [nagE], murP/sacX/sacP, bglP/BLi00748 [bglF]/BLi04200 [bglF], the complex of treP + ypqE, the complex of licC1 group (licC1, licC, BLi02505 [celB], BLi04169 [celB]) + gmuB group (gmuB, licB, BLi00332 [celA], BLi02506 [celA]) + licA1/gmuA/licA, mtlF/mtlA, the complex of levG + levF + levE + levD, the complex of BLi03865 [srlE] + BLi03864 [srlB] + BLi03866 [srlA], the complex of ulaA + BLi00492 [ulaC] + BLi00493 [ulaB], ptsG and manP by phosphorylation.
* ypqE is linked to D-Glucose 6-phosphate (relation type not given).
* ptsG is linked to D-Glucose 6-phosphate (relation type not given).
* nagP/BLi00268 [nagE] is linked to N-Acetyl-D-glucosamine 6-phosphate (relation type not given).
* ypqE is linked to Maltose 6'-phosphate/D-Glucose 6-phosphate (relation type not given).
* The complex of levG + levF + levE + levD is linked to D-Fructose 1-phosphate (relation type not given).
* bglP/BLi00748 [bglF]/BLi04200 [bglF] is linked to Arbutin 6-phosphate/Salicin 6-phosphate (relation type not given).
* murP/sacX/sacP is linked to Sucrose 6-phosphate (relation type not given).
* ypqE is linked to Arbutin 6-phosphate/Salicin 6-phosphate/6-Phospho-beta-D-glucosyl-(1,4)-D-glucose (relation type not given).
* ypqE is linked to N-Acetylmuramic acid 6-phosphate (relation type not given).
* The complex of treP + ypqE is linked to alpha,alpha'-Trehalose 6-phosphate (relation type not given).
* The complex of BLi03865 [srlE] + BLi03864 [srlB] + BLi03866 [srlA] is linked to Sorbitol 6-phosphate (relation type not given).
* manP activates D-Mannose 6-phosphate by phosphorylation.
* mtlF/mtlA is linked to D-Mannitol 1-phosphate (relation type not given).
* The complex of ulaA + BLi00492 [ulaC] + BLi00493 [ulaB] is linked to L-Ascorbate 6-phosphate (relation type not given).
* The complex of licC1 group + gmuB group + licA1/gmuA/licA is linked to N,N'-Diacetylchitobiose 6'-phosphate/6-Phospho-beta-D-glucosyl-(1,4)-D-glucose (relation type not given).
* ptsH/crh1 activates fruA/fruA2/BLi03551 [fruB] by phosphorylation.
* D-Glucose is linked to ypqE (relation type not given).
* fruK1 is linked to beta-D-Fructose 1,6-bisphosphate (relation type not given).
* N-Acetyl-D-glucosamine is linked to nagP/BLi00268 [nagE] (relation type not given).
* Maltose/D-Glucose is linked to ypqE (relation type not given).
* D-Glucose/D-Glucoside is linked to ptsG (relation type not given).
* D-Fructose is linked to the complex of levG + levF + levE + levD (relation type not given).
* Sucrose is linked to murP/sacX/sacP (relation type not given).
* Arbutin/Salicin is linked to bglP/BLi00748 [bglF]/BLi04200 [bglF] (relation type not given).
* Arbutin/Salicin/Cellobiose is linked to ypqE (relation type not given).
* alpha,alpha-Trehalose is linked to the complex of treP + ypqE (relation type not given).
* N-Acetylmuramate is linked to ypqE (relation type not given).
* D-Sorbitol is linked to the complex of BLi03865 [srlE] + BLi03864 [srlB] + BLi03866 [srlA] (relation type not given).
* Mannitol is linked to mtlF/mtlA (relation type not given).
* D-Mannose activates manP by phosphorylation.
* Ascorbate is linked to the complex of ulaA + BLi00492 [ulaC] + BLi00493 [ulaB] (relation type not given).
* Cellobiose/Chitobiose is linked to the complex of licC1 group + gmuB group + licA1/gmuA/licA (relation type not given).

## Genes
* ptsI (BLi01600): phosphoenolpyruvate-protein phosphotransferase EI component [K08483; EC 2.7.3.9]
* ptsH (BLi01599): phosphocarrier protein HPr [K02784]
* crh1 (BLi02099): putative phosphocarrier protein Crh [K02784]
* ptsG (BLi01598): trigger enzyme glucose-specific phosphotransferase system EIICBA component [K20118; EC 2.7.1.199]
* ypqE (BLi02359): putative phosphotransferase system EIIA component YpqE [K02777; EC 2.7.1.-]
* BLi00268: N-acetylglucosamine-specific phosphotransferase system EIICB component [K02804; EC 2.7.1.193]
* nagP (BLi04352): N-acetylglucosamine-specific phosphotransferase system EIICB component NagP [K02804; EC 2.7.1.193]
* murP (BLi00189): N-acetyl muramic acid-specific phosphotransferase system EIIBC component MurP [K02810; EC 2.7.1.211]
* sacX (BLi00842): trigger enzyme sucrose-specific phosphotransferase system EIIBC component SacX [K02810; EC 2.7.1.211]
* sacP (BLi04017): trigger enzyme sucrose-specific phosphotransferase system EIIBC component SacP [K02810; EC 2.7.1.211]
* BLi00748: beta-glucoside-specific phosphotransferase system EIIBCA component [K02757; EC 2.7.1.-]
* BLi04200: beta-glucoside-specific phosphotransferase system EIIBCA component [K02757; EC 2.7.1.-]
* bglP (BLi04215): trigger enzyme beta-glucoside-specific phosphotransferase system EIIBCA component [K02757; EC 2.7.1.-]
* malP (BLi00857): maltose-specific phosphotransferase system EIICB component MalP [K02750; EC 2.7.1.208, 2.7.1.-]
* treP (BLi00796): trehalose-specific phosphotransferase system EIIBC component TreP [K02819; EC 2.7.1.201]
* manP (BLi02108): trigger enzyme mannose-specific phosphotransferase system EIIBCA component ManP [K25814; EC 2.7.1.191]
* mtlF (BLi00506): mannitol-specific phosphotransferase system EIIA component MtlF [K02798; EC 2.7.1.197]
* mtlA (BLi00505): trigger enzyme mannitol-specific phosphotransferase system EIICB component MtlA [K02800; EC 2.7.1.197]
* licA1 (BLi00333): lactose/cellobiose-specific phosphotransferase system EIIA component [K02759; EC 2.7.1.196, 2.7.1.205]
* gmuA (BLi02563): glucomannan-specific phosphotransferase system EIIA component GmuA [K02759; EC 2.7.1.196, 2.7.1.205]
* licA (BLi04087): lichenan-specific phosphotransferase system EIIA component LicA [K02759; EC 2.7.1.196, 2.7.1.205]
* BLi00332: lactose/cellobiose-specific phosphotransferase system EIIB component [K02760; EC 2.7.1.196, 2.7.1.205]
* BLi02506: putative lactose/cellobiose-specific phosphotransferase system EIIB component [K02760; EC 2.7.1.196, 2.7.1.205]
* gmuB (BLi02564): glucomannan-specific phosphotransferase system EIIB component GmuB [K02760; EC 2.7.1.196, 2.7.1.205]
* licB (BLi04089): trigger enzyme lichenan-specific phosphotransferase system EIIB component LicB [K02760; EC 2.7.1.196, 2.7.1.205]
* licC1 (BLi00334): lactose/cellobiose-specific phosphotransferase system EIIC component [K02761]
* BLi02505: putative lactose/cellobiose-specific phosphotransferase system EIIC component [K02761]
* licC (BLi04088): lichenan-specific phosphotransferase system EIIC component LicC [K02761]
* BLi04169: lactose/cellobiose-specific phosphotransferase system EIIC component [K02761]
* levD (BLi02831): fructose-specific phosphotransferase system EIIA component LevD [K11194; EC 2.7.1.202]
* levE (BLi02830): trigger enzyme fructose-specific phosphotransferase enzyme EIIB component LevE [K11195; EC 2.7.1.202]
* levF (BLi02829): fructose-specific phosphotransferase system EIIC component LevF [K11196]
* levG (BLi02828): fructose-specific phosphotransferase system EIID component LevG [K02771]
* BLi03864: putative sorbitol-specific phosphotransferase system EIIA component [K02781; EC 2.7.1.198]
* BLi03865: sorbitol-specific phosphotransferase system EIIBC component [K02782; EC 2.7.1.198]
* BLi03866: sorbitol-specific phosphotransferase system EIIC component [K02783]
* BLi00492: putative HTH-type transcriptional regulator [K02821; EC 2.7.1.194]
* BLi00493: putative ascorbate-specific phosphotransferase system EIIB component [K02822; EC 2.7.1.194]
* ulaA (BLi00494): ascorbate-specific phosphotransferase system EIIC component UlaA [K03475]
* fruA (BLi01654): fructose-specific phosphotransferase system EIIABC component FruA [K02770; EC 2.7.1.202]
* fruA2 (BLi03550): fructose-specific phosphotransferase system EIIBC component [K02770; EC 2.7.1.202]
* BLi03551: fructose-specific phosphotransferase system EIIA component [K02768; EC 2.7.1.202]
* fruK1 (BLi01653): 1-phosphofructokinase FruK [K00882; EC 2.7.1.56]
